bin_006 (David-Lee86/min-com-choc): Reactions with no subsystem (part 5 of 6)
Organism: an organism or community that the file does not name
968 reactions and 1236 genes.

675. RXN-18693
   a thiocarboxylated [SAMP] C-terminal glycine + a uridine34 in tRNA + ATP + H2O => a [SAMP] C-terminal glycine + a 2-thiouridine34 in tRNA + AMP + diphosphate + 2 H+  (cytosol)
   Genes: (bin_006_contig33_494264_494890_-) or (bin_006_contig33_493812_494219_-)

676. RXN-17878
   an N-terminal-L-methionyl-L-valyl-[protein] + H2O => an N-terminal L-valyl-[protein] + L-methionine  (cytosol)
   Genes: bin_006_contig64_389470_390264_-

677. proline betaine transport in via ABC system
   L-proline betaine [extracellular] + ATP [cytosol] + H2O [cytosol] => L-proline betaine [cytosol] + ADP [cytosol] + phosphate [cytosol] + H+ [cytosol]
   Genes: (bin_006_contig46_56132_56563_+) or (bin_006_contig46_55650_56087_+) or (bin_006_contig46_55528_55701_+)

678. ATP phosphohydrolase (quaternary-amine-importing)
   a quaternary ammonium compound [extracellular] + H2O [cytosol] + ATP [cytosol] => a quaternary ammonium compound [cytosol] + phosphate [cytosol] + ADP [cytosol] + H+ [cytosol]
   Genes: (bin_006_contig46_56132_56563_+) or (bin_006_contig46_55650_56087_+) or (bin_006_contig46_55528_55701_+)

679. RXN-17874
   an N-terminal-L-methionyl-L-cysteinyl-[protein] + H2O => an N-terminal L-cysteinyl-[protein] + L-methionine  (cytosol)
   Genes: bin_006_contig64_389470_390264_-

680. RXN-17881
   an N-terminal L-cysteinyl-[protein] + hydrogen peroxide => an N-terminal 3-sulfeno-L-alanyl-[protein] + H2O  (cytosol)

681. RXN-17882
   an N-terminal 3-sulfeno-L-alanyl-[protein] + hydrogen peroxide => an N-terminal 3-sulfino-L-alanyl-[protein] + H2O  (cytosol)

682. RXN-17883
   an N-terminal 3-sulfino-L-alanyl-[protein] + hydrogen peroxide => an N-terminal 3-sulfo-L-alanyl-[protein] + H2O + H+  (cytosol)

683. RXN-17877
   an N-terminal-L-methionyl-L-threonyl-[protein] + H2O => an N-terminal L-threonyl-[protein] + L-methionine  (cytosol)
   Genes: bin_006_contig64_389470_390264_-

684. RXN-17873
   an N-terminal-L-methionyl-L-alanyl-[protein] + H2O => an N-terminal L-alanyl-[protein] + L-methionine  (cytosol)
   Genes: bin_006_contig64_389470_390264_-

685. RXN-17847
   an L-phenylalanyl-[tRNAPhe] + an N-terminal arginyl-[protein] => L-phenylalanyl-L-arginyl-[protein] + a tRNAPhe + H+  (cytosol)
   Genes: bin_006_contig33_291338_291799_-

686. 23S rRNA (pseudouridine1915-N3)-methyltransferase
   S-adenosyl-L-methionine + a pseudouridine1915 in 23S rRNA => S-adenosyl-L-homocysteine + an N3-methylpseudouridine1915 in 23S rRNA + H+  (cytosol)
   Genes: (bin_006_contig33_148627_148893_-) or (bin_006_contig33_148425_148592_-)

687. L-methionine aminopeptidase
   a peptide with an N-terminal L-methionine + H2O => L-methionine + a peptide  (cytosol)
   Genes: bin_006_contig64_389470_390264_-

688. RXN-17848
   an L-phenylalanyl-[tRNAPhe] + an N-terminal L-lysyl-[protein] => L-phenylalanyl-L-lysyl-[protein] + a tRNAPhe + H+  (cytosol)
   Genes: bin_006_contig33_291338_291799_-

689. RXN-17876
   an N-terminal-L-methionyl-L-seryl-[protein] + H2O => an N-terminal L-seryl-[protein] + L-methionine  (cytosol)
   Genes: bin_006_contig64_389470_390264_-

690. RXN-21526
   a holo-[hydroxymethylbilane synthase] + porphobilinogen => a holo [hydroxymethylbilane synthase] ES intermediate + ammonium  (cytosol)

691. RXN-21527
   a holo [hydroxymethylbilane synthase] ES intermediate + porphobilinogen => a [hydroxymethylbilane synthase] ES2 intermediate + ammonium  (cytosol)

692. nucleoside-triphosphatase
   a nucleoside triphosphate + 2 H2O => a nucleoside 5'-monophosphate + 2 phosphate + 2 H+  (cytosol)
   Genes: bin_006_contig33_494989_495447_-

693. L-Histidinol:NAD+ oxidoreductase
   histidinol + 2 NAD+ + H2O => L-histidine + 2 NADH + 3 H+  (cytosol)
   Genes: (bin_006_contig9_225641_226072_+) or (bin_006_contig9_226113_226946_+)

694. ATP pyrophosphate-lyase (cyclizing)
   ATP => cyclic-AMP + diphosphate  (cytosol)
   Genes: (bin_006_contig62_62513_62725_-) or (bin_006_contig62_60207_62429_-)

695. Adenosine 3',5'-phosphate 5'-nucleotidohydrolase
   cyclic-AMP + H2O => H+ + AMP  (cytosol)
   Genes: bin_006_contig49_30066_30845_+

696. ABC-type peptide transporter
   an antigen peptide [cytosol] + H2O [cytosol] + ATP [cytosol] => an antigen peptide [extracellular] + phosphate [cytosol] + ADP [cytosol] + H+ [cytosol]
   Genes: bin_006_contig64_332027_334732_+

697. D-serine ammonia-lyase
   D-serine => pyruvate + ammonium  (cytosol)
   Genes: (bin_006_contig62_51820_52383_+) or (bin_006_contig62_51440_51760_+) or (bin_006_contig62_52377_52748_+)

698. DNA topoisomerase (ATP-hydrolysing)
   a double stranded DNA + ATP => a negatively supercoiled DNA + ADP + phosphate  (cytosol)
   Genes: (bin_006_contig61_102434_104842_+) or (bin_006_contig49_31475_32704_+) or (bin_006_contig54_89891_91204_+) or (bin_006_contig54_50849_51100_+) or (bin_006_contig54_49670_50614_+) or (bin_006_contig54_88610_88813_+) or (bin_006_contig54_49431_49655_+) or (bin_006_contig49_32786_33367_+) or (bin_006_contig54_88810_89223_+) or (bin_006_contig54_89313_89873_+) or (bin_006_contig43_23857_26493_-) or (bin_006_contig54_51136_51369_+)

699. DNA topoisomerase type I (single strand cut, ATP-independent)
   a negatively supercoiled DNA <=> a relaxed DNA  (cytosol)
   Genes: (bin_006_contig54_89891_91204_+) or (bin_006_contig54_50849_51100_+) or (bin_006_contig54_49670_50614_+) or (bin_006_contig54_88610_88813_+) or (bin_006_contig54_49431_49655_+) or (bin_006_contig54_88810_89223_+) or (bin_006_contig54_89313_89873_+) or (bin_006_contig54_51136_51369_+)

700. BC1960
   a peptidoglycan + H2O => a deacetylated peptidoglycan + acetate  (cytosol)
   Genes: (bin_006_contig11_2844_3074_-) or (bin_006_contig46_51905_52858_-) or (bin_006_contig11_2253_2795_-)

701. 6.3.5.7-RXN
   L-glutamine + an L-glutamyl-[tRNAGln] + ATP + H2O => L-glutamate + an L-glutaminyl-[tRNAGln] + phosphate + ADP + H+  (cytosol)
   Genes: (bin_006_contig11_808_1014_+) or (bin_006_contig11_419_793_+) or (bin_006_contig11_1249_1506_+) or (bin_006_contig46_51105_51485_+) or (bin_006_contig46_50086_50946_+)

702. 3-methyladenine DNA glycosylase I
   an N3-methyladenine in DNA + H2O => a DNA containing an apurinic/apyrimidinic site + 3-methyladenine  (cytosol)
   Genes: bin_006_contig59_125291_125887_-

703. Asn-tRNAAsn:L-glutamine amido-ligase (ADP-forming)
   L-glutamine + an L-aspartyl-[tRNAAsn] + ATP + H2O => L-glutamate + an L-asparaginyl-[tRNAAsn] + phosphate + ADP + H+  (cytosol)
   Genes: (bin_006_contig11_808_1014_+) or (bin_006_contig11_419_793_+) or (bin_006_contig11_1249_1506_+) or (bin_006_contig46_51105_51485_+) or (bin_006_contig46_50086_50946_+)

704. L-asparaginyl-tRNAasn hydrolase
   an L-asparaginyl-[tRNAAsn] + H2O => L-asparagine + tRNAAsn + H+  (cytosol)
   Genes: bin_006_contig16_101049_101639_+

705. 8-oxo-dGDP phosphatase
   8-oxo-dGTP + 2 H2O => 8-oxo-dGMP + 2 phosphate + 2 H+  (cytosol)
   Genes: bin_006_contig64_334867_335262_+

706. RXN-20918
   a 1-palmitoyl-2-acyl-sn-glycero-3-phosphocholine + α-D-Kdo-(2→4)-α-D-Kdo-(2→6)-lipid A (E. coli) => a 1-lysophosphatidylcholine + hepta-acylated Kdo2 lipid A (E. coli)  (cytosol)
   Genes: bin_006_contig33_139199_139771_+

707. 2-lysophosphatidylcholine acylhydrolase
   a 1-lysophosphatidylcholine + H2O => a carboxylate + sn-glycero-3-phosphocholine + H+  (cytosol)
   Genes: bin_006_contig62_40591_41631_-

708. 23S rRNA (adenine2503-C2)-methyltransferase
   2 S-adenosyl-L-methionine + adenine2503 in 23S rRNA + 2 a reduced [2Fe-2S] ferredoxin => S-adenosyl-L-homocysteine + L-methionine + 5'-deoxyadenosine + a 2-methyladenine2503 in 23S rRNA + 2 an oxidized [2Fe-2S] ferredoxin  (cytosol)
   Genes: bin_006_contig52_111076_112251_-

709. RXN-15952
   an [RNA]-3'-ribonucleoside-2',3'-cyclophosphate + H2O => an [RNA]-3'-ribunucleoside-2'-phosphate + H+  (cytosol)
   Genes: bin_006_contig64_371798_372277_-

710. RXN-20913
   a 1-palmitoyl-2-acyl-phosphatidylserine + lipid A-core oligosaccharide (E. coli K-12 core type) => a hepta-acylated core oligosaccharide lipid A (E. coli K-12 type) + a 1-lysophosphatidylserine  (cytosol)
   Genes: bin_006_contig33_139199_139771_+

711. RXN-20916
   a 1-palmitoyl-2-acyl-sn-glycerol 3-phosphate + lipid A-core oligosaccharide (E. coli K-12 core type) => a hepta-acylated core oligosaccharide lipid A (E. coli K-12 type) + a 1-lysophosphatidate  (cytosol)
   Genes: bin_006_contig33_139199_139771_+

712. RXN-20915
   a 1-palmitoyl-2-acyl-phosphatidylglycerol + lipid A-core oligosaccharide (E. coli K-12 core type) => a hepta-acylated core oligosaccharide lipid A (E. coli K-12 type) + a 1-lysophosphatidylglycerol  (cytosol)
   Genes: bin_006_contig33_139199_139771_+

713. Bilirubin:oxygen oxidoreductase
   2 (Z,Z)-bilirubin-IX α + dioxygen => 2 (Z,Z)-biliverdin-IX α + 2 H2O  (cytosol)
   Genes: (bin_006_contig64_361617_361997_+) or (bin_006_contig64_362111_362632_+) or (bin_006_contig64_361288_361641_+) or (bin_006_contig64_362629_362940_+)

714. RXN-16275
   a 1-palmitoyl-2-acyl-sn-glycero-3-phosphocholine + lipid IVA (E. coli) => a 1-lysophosphatidylcholine + lipid IVB  (cytosol)
   Genes: bin_006_contig33_139199_139771_+

715. rxn04456
   H+ + (S)-2-oxo-4-hydroxy-4-carboxy-5-ureidoimidazoline <=> (S)-(+)-allantoin + CO2  (cytosol)
   Genes: bin_006_contig46_41595_41771_-

716. (S)(+)-Allantoin racemase
   (S)-(+)-allantoin <=> (R)-(-)-allantoin  (cytosol)
   Genes: (bin_006_contig33_418038_418184_-) or (bin_006_contig33_418199_419236_-)

717. RXN0-1842
   a 1-palmitoyl-2-acyl-sn-glycero-3-phosphocholine + lipid A (E. coli) => a hepta-acylated lipid A (E. coli) + a 1-lysophosphatidylcholine  (cytosol)
   Genes: bin_006_contig33_139199_139771_+

718. 23S rRNA (adenine1618-N6)-methyltransferase
   S-adenosyl-L-methionine + adenine1618 in 23S rRNA => an N6-methyladenine1618 in 23S rRNA + S-adenosyl-L-homocysteine + H+  (cytosol)
   Genes: bin_006_contig33_261737_262381_+

719. cis-Δ21-39-hydroxy-40-methyl-C59:1-[acp] reductase
   S-adenosyl-L-methionine + a cis-delta21-39-oxo-40-methyl-C59:1-[acp] => a cis-keto-C60-meroacyl-[acp] + S-adenosyl-L-homocysteine + H+  (cytosol)
   Genes: (bin_006_contig16_40194_40409_+) or (bin_006_contig16_40556_41317_+)

720. acetyl-CoA C-acyltransferase
   a 3-oxoacyl-CoA + CoA => an acyl-CoA + acetyl-CoA  (cytosol)
   Genes: (bin_006_contig42_9661_9840_-) or (bin_006_contig42_8342_8830_-) or (bin_006_contig64_307525_309207_-)

721. RXN-20919
   1,2-dipalmitoyl-phosphatidylserine + lipid IVA (E. coli) => lipid IVB + 2-palmitoyl-sn-glycero-3-phosphoserine  (cytosol)
   Genes: bin_006_contig33_139199_139771_+

722. RXN-7421
   S-adenosyl-L-methionine + a [phospholipid]-oleate => a [phospholipid]-9,10-methyleneoctadecanoate + S-adenosyl-L-homocysteine + H+  (cytosol)
   Genes: (bin_006_contig16_40194_40409_+) or (bin_006_contig16_40556_41317_+)

723. RXN1G01-65
   S-adenosyl-L-methionine + a [phospholipid]-palmitoleate => a [phospholipid]-8-(2-hexylcyclopropyl)octanoate + S-adenosyl-L-homocysteine + H+  (cytosol)
   Genes: (bin_006_contig16_40194_40409_+) or (bin_006_contig16_40556_41317_+)

724. RXN-21069
   a lysophospholipid + H2O => a carboxylate + a glycerophosphodiester + H+  (cytosol)
   Genes: bin_006_contig62_40591_41631_-

725. 2-lysophosphatidylcholine acylhydrolase
   a 2-lysophosphatidylcholine + H2O => a carboxylate + sn-glycero-3-phosphocholine + H+  (cytosol)
   Genes: bin_006_contig62_40591_41631_-

726. cis-cyclopropane-Δ19-37-hydroxy-38-methyl-C57:1-[acp] synthase
   S-adenosyl-L-methionine + a cis-delta19-37-methoxy-38-methyl-C57:1-[acp] => a cis-methoxy-C59-meroacyl-[acp] + S-adenosyl-L-homocysteine + H+  (cytosol)
   Genes: (bin_006_contig16_40194_40409_+) or (bin_006_contig16_40556_41317_+)

727. RXN-19312
   a 2-lysophosphatidylethanolamine + H2O => a carboxylate + sn-glycero-3-phosphoethanolamine + H+  (cytosol)
   Genes: bin_006_contig62_40591_41631_-

728. RXN-15035
   1-(oleoyl)-sn-glycero-3-phosphoethanolamine + H2O => sn-glycero-3-phosphoethanolamine + oleate + H+  (cytosol)
   Genes: bin_006_contig62_40591_41631_-

729. Magnesium (Mg+2) ABC transporter (ubtake, periplasm)
   ATP [cytosol] + Mg2+ [extracellular] + H2O [cytosol] => ADP [cytosol] + Mg2+ [cytosol] + phosphate [cytosol] + H+ [cytosol]
   Genes: (bin_006_contig64_352419_354014_-) or (bin_006_contig64_354044_354784_-)

730. ManNAcA transferase
   UDP-N-acetyl-α-D-mannosaminuronate + α-D-GlcNAc-PP-Und => β-D-ManNAcA-(1→4)-α-D-GlcNAc-PP-Und + UDP + H+  (cytosol)
   Genes: bin_006_contig13_22053_22622_+

731. LexA repressor
   H2O + repressor LexA => cleaved repressor LexA  (cytosol)
   Genes: bin_006_contig64_35212_35901_+

732. aminopeptidase
   an aminopeptidase substrate + H2O => a peptide + a proteinogenic amino acid + 2 H+  (cytosol)
   Genes: (bin_006_contig64_389470_390264_-) or (bin_006_contig33_349254_349856_+) or (bin_006_contig33_349840_351222_+) or (bin_006_contig52_147434_147619_-) or (bin_006_contig33_351230_351973_+) or (bin_006_contig63_163057_164568_-) or (bin_006_contig49_154901_155386_+) or (bin_006_contig52_146463_147431_-) or (bin_006_contig49_155413_156231_+)

733. lipopolysaccharide core heptosyltransferase
   ADP-L-glycero-β-D-manno-heptose + glucosyl-(heptosyl)2-Kdo2-lipid A-phosphate => glucosyl-(heptosyl)3-Kdo2-lipid A-phosphate (E. coli) + ADP + H+  (cytosol)
   Genes: (bin_006_contig45_32156_33016_+) or (bin_006_contig45_32016_32216_+) or (bin_006_contig23_4942_5286_+) or (bin_006_contig23_4733_4903_+) or (bin_006_contig23_4215_4586_+)

734. 23S rRNA pseudouridine2605 synthase
   uridine2605 in 23S rRNA => a pseudouridine2605 in 23S rRNA  (cytosol)
   Genes: bin_006_contig54_84969_85916_+

735. 2-oxo-3-phenylpropanoate dioxygenase
   3-phenyl-2-oxopropanoate + dioxygen => (2-hydroxyphenyl)acetate + CO2  (cytosol)
   Genes: bin_006_contig33_130793_131605_+

736. 3.4.21.92-RXN
   a protein + H2O => 2 a peptide + 2 H+  (cytosol)
   Genes: (bin_006_contig54_7095_7313_+) or (bin_006_contig54_7316_7753_+) or (bin_006_contig54_7807_9129_+)

737. ADP-heptose-lipopolysaccharide heptosyltransferase
   ADP-L-glycero-β-D-manno-heptose + α-Hep-(1→5)-[α-Kdo-(2→4)]-α-Kdo-(2→6)-lipid A (E. coli) => α-Hep-(1→3)-α-Hep-(1→5)-[α-Kdo-(2→4)]-α-Kdo-(2→6)-lipid A (E. coli) + ADP + H+  (cytosol)
   Genes: (bin_006_contig45_39633_40679_-) or (bin_006_contig45_32156_33016_+) or (bin_006_contig45_32016_32216_+) or (bin_006_contig9_56289_56657_+) or (bin_006_contig45_38883_39632_-) or (bin_006_contig23_4942_5286_+) or (bin_006_contig9_57166_57429_+) or (bin_006_contig23_4733_4903_+) or (bin_006_contig23_4215_4586_+)

738. RXN-18694
   cyclic pyranopterin phosphate + 2 a thiocarboxylated [SAMP] C-terminal glycine + H2O => 2 a [SAMP] C-terminal glycine + molybdopterin + 4 H+  (cytosol)
   Genes: bin_006_contig33_240621_241088_+

739. RXN-21601
   MoO2-molybdopterin cofactor + molybdopterin + 2 GTP + 3 H+ => bis(guanylyl molybdopterin) cofactor + 2 diphosphate + H2O  (cytosol)
   Genes: (bin_006_contig45_268_648_-) or (bin_006_contig45_692_1117_-)

740. D-aminoacyl-tRNA deacylase
   a glycyl-[tRNAAla] + H2O => glycine + a tRNAAla + H+  (cytosol)
   Genes: bin_006_contig61_69612_70004_+

741. D-aminoacyl-tRNA deacylase
   a D-aminoacyl-[tRNA] + H2O => a D-amino acid + an uncharged tRNA + H+  (cytosol)
   Genes: bin_006_contig61_69612_70004_+

742. D-aminoacyl-tRNA deacylase
   a D-tyrosyl-[tRNATyr] + H2O => D-tyrosine + a tRNATyr + H+  (cytosol)
   Genes: bin_006_contig61_69612_70004_+

743. D-aminoacyl-tRNA deacylase
   a D-aspartyl-[tRNAasp] + H2O => D-aspartate + tRNAasp + H+  (cytosol)
   Genes: bin_006_contig61_69612_70004_+

744. D-aminoacyl-tRNA deacylase
   a D-tryptophanyl-[tRNATrp] + H2O => D-tryptophan + a tRNATrp + H+  (cytosol)
   Genes: bin_006_contig61_69612_70004_+

745. 16S rRNA (cytosine1402-N4)-methyltransferase
   S-adenosyl-L-methionine + a cytidine1402 in 16S rRNA => S-adenosyl-L-homocysteine + an N4-methylcytidine1402 in 16S rRNA + H+  (cytosol)
   Genes: bin_006_contig64_314244_315185_+

746. RXN-14986
   3-ethylmalate + NAD+ => 2-oxovalerate + CO2 + NADH  (cytosol)
   Genes: (bin_006_contig64_306896_307522_-) or (bin_006_contig64_306432_306947_-) or (bin_006_contig42_7179_7346_-) or (bin_006_contig42_7574_8071_-)

747. 3-isopropylmalate dehydrogenase
   (2R,3S)-3-isopropylmalate + NAD+ => 4-methyl-2-oxopentanoate + CO2 + NADH  (cytosol)
   Genes: (bin_006_contig64_306896_307522_-) or (bin_006_contig64_306432_306947_-) or (bin_006_contig42_7179_7346_-) or (bin_006_contig42_7574_8071_-)

748. 3-(7'-methylthio)heptylmalate oxidoreductase (decarboxylating)
   3-[(7'-methylsulfanyl)heptyl]malate + NAD+ => 10-(methylsulfanyl)-2-oxodecanoate + CO2 + NADH  (cytosol)
   Genes: (bin_006_contig64_306896_307522_-) or (bin_006_contig64_306432_306947_-) or (bin_006_contig42_7179_7346_-) or (bin_006_contig42_7574_8071_-)

749. 3-(6'-methylthio)hexylmalate oxidoreductase (decarboxylating)
   3-[(6'-methylsulfanyl)hexyl]malate + NAD+ => 9-(methylsulfanyl)-2-oxononanoate + CO2 + NADH  (cytosol)
   Genes: (bin_006_contig64_306896_307522_-) or (bin_006_contig64_306432_306947_-) or (bin_006_contig42_7179_7346_-) or (bin_006_contig42_7574_8071_-)

750. 3-(5'-methylthio)pentylmalate oxidoreductase (decarboxylating)
   3-[(5'-methylsulfanyl)pentyl]malate + NAD+ => 8-(methylsulfanyl)-2-oxooctanoate + CO2 + NADH  (cytosol)
   Genes: (bin_006_contig64_306896_307522_-) or (bin_006_contig64_306432_306947_-) or (bin_006_contig42_7179_7346_-) or (bin_006_contig42_7574_8071_-)

751. 3-(4'-methylthio)butylmalate oxidoreductase (decarboxylating)
   3-[(4'-methylsulfanyl)butyl]malate + NAD+ => 7-(methylsulfanyl)-2-oxoheptanoate + CO2 + NADH  (cytosol)
   Genes: (bin_006_contig64_306896_307522_-) or (bin_006_contig64_306432_306947_-) or (bin_006_contig42_7179_7346_-) or (bin_006_contig42_7574_8071_-)

752. dTDP-6-deoxy-beta-L-talose 4-epimerase
   dTDP-β-L-pneumose <=> dTDP-β-L-rhamnose  (cytosol)
   Genes: bin_006_contig54_57055_57738_+

753. RXN1ZN3-9
   (7R,8S)-diaminononanoate + CO2 => (7R,8S)-8-amino-7-(carboxyamino)nonanoate + 2 H+  (cytosol)

754. RXN1ZN3-10
   (7R,8S)-8-amino-7-(carboxyamino)nonanoate + ATP => dethiobiotin + phosphate + ADP + H+  (cytosol)

755. 3-(3'-methylthio)propylmalate oxidoreductase (decarboxylating)
   3-[(3'-methylsulfanyl)propyl]malate + NAD+ => 6-(methylsulfanyl)-2-oxohexanoate + CO2 + NADH  (cytosol)
   Genes: (bin_006_contig64_306896_307522_-) or (bin_006_contig64_306432_306947_-) or (bin_006_contig42_7179_7346_-) or (bin_006_contig42_7574_8071_-)

756. RXN-18208
   3-[(3'-methylsulfanyl)propyl]malate + NAD+ <=> 3-carboxy-6-(methylsulfanyl)-2-oxohexanoate + NADH + H+  (cytosol)

757. RXN-18209
   3-carboxy-6-(methylsulfanyl)-2-oxohexanoate + H+ => 6-(methylsulfanyl)-2-oxohexanoate + CO2  (cytosol)

758. RXN-18206
   3-[(4'-methylsulfanyl)butyl]malate + NAD+ <=> 3-carboxy-7-(methylsulfanyl)-2-oxoheptanoate + NADH + H+  (cytosol)

759. RXN-18207
   3-carboxy-7-(methylsulfanyl)-2-oxoheptanoate + H+ => 7-(methylsulfanyl)-2-oxoheptanoate + CO2  (cytosol)

760. ATP-dependent HslV-HslU proteinase
   a protein + ATP + H2O => 2 a peptide + ADP + phosphate  (cytosol)
   Genes: bin_006_contig45_65077_65409_-

761. tRNA m6t6A37 methyltransferase
   S-adenosyl-L-methionine + an N6-L-threonylcarbamoyladenine37 in tRNA => an N6-methyl-threonylcarbamoyladenosine 37 in tRNA + S-adenosyl-L-homocysteine + H+  (cytosol)
   Genes: bin_006_contig64_416417_417124_-

762. RXN-18200
   3-[(7'-methylsulfanyl)heptyl]malate + NAD+ <=> 3-carboxy-10-(methylsulfanyl)-2-oxodecanoate + NADH + H+  (cytosol)

763. RXN-18201
   3-carboxy-10-(methylsulfanyl)-2-oxodecanoate + H+ => 10-(methylsulfanyl)-2-oxodecanoate + CO2  (cytosol)

764. RXN-18204
   3-[(5'-methylsulfanyl)pentyl]malate + NAD+ <=> 3-carboxy-8-(methylsulfanyl)-2-oxooctanoate + NADH + H+  (cytosol)

765. RXN-18205
   3-carboxy-8-(methylsulfanyl)-2-oxooctanoate + H+ => 8-(methylsulfanyl)-2-oxooctanoate + CO2  (cytosol)

766. RXN-18202
   3-[(6'-methylsulfanyl)hexyl]malate + NAD+ <=> 3-carboxy-9-(methylsulfanyl)-2-oxononanoate + NADH + H+  (cytosol)

767. RXN-18203
   3-carboxy-9-(methylsulfanyl)-2-oxononanoate + H+ => 9-(methylsulfanyl)-2-oxononanoate + CO2  (cytosol)

768. L-O-Phosphoserine phosphohydrolase
   L(or D)-O-phosphoserine + H2O + H+ => D-or-L-serine + phosphate  (cytosol)
   Genes: (bin_006_contig54_54538_55071_+) or (bin_006_contig54_55246_55626_+) or (bin_006_contig64_238885_239640_+) or (bin_006_contig64_239637_239861_+) or (bin_006_contig54_55095_55274_+)

769. DOPA dioxygenase
   L-dopa + dioxygen => H+ + 4,5-seco-dopa  (cytosol)
   Genes: (bin_006_contig49_24413_24580_+) or (bin_006_contig49_24684_25196_+)

770. R08837
   4,5-seco-dopa => H+ + betalamate + H2O  (cytosol)

771. R08825
   L-tyrosine + betalamate => H+ + portulacaxanthin II + H2O  (cytosol)

772. RXN-18210
   3-ethylmalate + NAD+ <=> 3-ethyl-2-oxosuccinate + NADH + H+  (cytosol)

773. RXN-18211
   3-ethyl-2-oxosuccinate + H+ => 2-oxovalerate + CO2  (cytosol)

774. N-ethylmaleimide reductase
   N-ethylmaleimide + NADPH + H+ => N-ethylsuccinimide + NADP+  (cytosol)
   Genes: bin_006_contig16_32199_33305_+

775. 16S rRNA (cytosine1407-C5)-methyltransferase
   S-adenosyl-L-methionine + a cytosine1407 in 16S rRNA => S-adenosyl-L-homocysteine + a 5-methylcytosine1407 in 16S rRNA + H+  (cytosol)
   Genes: (bin_006_contig54_327_542_-) or (bin_006_contig54_944_1210_-)

776. 23S RNA PSI746 synthase
   uridine746 in 23S rRNA <=> a pseudouridine746 in 23S rRNA  (cytosol)
   Genes: (bin_006_contig9_104373_104834_+) or (bin_006_contig64_292499_293152_-)

777. RXN-924
   NADP+ + H+ + 2 e- => NADPH  (cytosol)

778. Pus9p
   a uridine32 in tRNA => a pseudouridine32 in tRNA  (cytosol)
   Genes: (bin_006_contig9_104373_104834_+) or (bin_006_contig64_292499_293152_-)

779. RXN-18446
   ATP + 3-methylbutanoate + CoA => diphosphate + AMP + 3-methylbutanoyl-CoA  (cytosol)
   Genes: (bin_006_contig64_82026_82922_-) or (bin_006_contig64_81438_81962_-)

780. RXN-18447
   ATP + isobutanoate + CoA => diphosphate + AMP + isobutanoyl-CoA  (cytosol)
   Genes: (bin_006_contig64_82026_82922_-) or (bin_006_contig64_81438_81962_-)

781. 3',5'-cyclic-nucleotide phosphodiesterase
   a nucleoside cyclic 3',5'-monophosphate + H2O => a nucleoside 5'-monophosphate + H+  (cytosol)
   Genes: bin_006_contig49_30066_30845_+

782. RXN-18448
   ATP + 2-methylbutanoate + CoA => diphosphate + AMP + (2S)-2-methylbutanoyl-CoA  (cytosol)
   Genes: (bin_006_contig64_82026_82922_-) or (bin_006_contig64_81438_81962_-)

783. 16S rRNA (adenine1518-N6/adenine1519-N6)-dimethyltransferase
   4 S-adenosyl-L-methionine + adenine1518/adenine1519 in 16S rRNA => N6-dimethyladenine1518/N6-dimethyladenine1519in 16S rRNA + 4 S-adenosyl-L-homocysteine + 4 H+  (cytosol)
   Genes: bin_006_contig64_285934_286758_-

784. 3-isopropylmalate dehydratase
   (2R,3S)-3-isopropylmalate <=> (2S)-2-isopropylmalate  (cytosol)
   Genes: (bin_006_contig42_5062_5304_-) or (bin_006_contig42_6263_6622_-) or (bin_006_contig64_305028_305780_-) or (bin_006_contig64_305719_306429_-) or (bin_006_contig64_304412_305017_-) or (bin_006_contig42_5267_5515_-) or (bin_006_contig42_5960_6232_-) or (bin_006_contig42_5779_5925_-)

785. ADP-sugar diphosphatase
   an ADP-sugar + H2O <=> AMP + an α-D-aldose 1-phosphate + 2 H+  (cytosol)
   Genes: (bin_006_contig49_29050_29553_+) or (bin_006_contig59_171003_171287_+) or (bin_006_contig59_171341_171571_+)

786. ADPribose ribophosphohydrolase
   ADP-D-ribose + H2O => AMP + D-ribofuranose 5-phosphate + 2 H+  (cytosol)
   Genes: bin_006_contig49_29050_29553_+

787. 3.4.11.1-RXN
   a carboxypeptidase Taq substrate + H2O => a proteinogenic amino acid + a peptide  (cytosol)
   Genes: (bin_006_contig54_142682_142924_-) or (bin_006_contig54_143028_143912_-) or (bin_006_contig54_142211_142495_-)

788. UDP-glucosyltransferase
   UDP-α-D-glucose + a phenol => UDP + an aryl β-D-glucoside + H+  (cytosol)
   Genes: (bin_006_contig23_5337_5630_+) or (bin_006_contig23_5712_5915_+) or (bin_006_contig9_28319_29617_-) or (bin_006_contig23_6014_6412_+) or (bin_006_contig45_33386_34198_+)

789. mannose isomerase
   aldehydo-D-mannose <=> keto-D-fructose  (cytosol)
   Genes: (bin_006_contig59_90788_91729_-) or (bin_006_contig59_90219_90590_-)

790. RXN-14515
   keto-D-fructose => β-D-fructofuranose  (cytosol)

791. RXN-20900
   keto-D-fructose + L-lysine => N6-(D-glucosyl)-L-lysine + H2O  (cytosol)

792. 23S rRNA (guanine745-N1)-methyltransferase
   S-adenosyl-L-methionine + a guanine745 in 23S rRNA => an N1-methylguanine745 in 23S rRNA + S-adenosyl-L-homocysteine + H+  (cytosol)
   Genes: (bin_006_contig54_12636_13184_+) or (bin_006_contig54_13211_13471_+)

793. 23S rRNA pseudouridine955/2504/2580 synthase
   uridine955/2504/2580 in 23S rRNA => a pseudouridine955/2504/2580 in 23S rRNA  (cytosol)
   Genes: bin_006_contig33_454626_455438_+

794. 2-Amino-4-hydroxy-6-(erythro-1,2,3-trihydroxypropyl)
   7,8-dihydroneopterin 3'-triphosphate => (6R)-6-pyruvoyl-5,6,7,8-tetrahydropterin + triphosphate + H+  (cytosol)
   Genes: bin_006_contig44_96770_97138_-

795. PPT-phosphatase
   a [protein]-L-tyrosine phosphate + H2O => phosphate + a [protein]-L-tyrosine  (cytosol)
   Genes: (bin_006_contig69_4068_4199_+) or (bin_006_contig69_3767_4063_+) or (bin_006_contig49_187429_187863_+)

796. RXN-16454
   a [protein]-L-tyrosine + 2 dioxygen => topaquinone + hydrogen peroxide + H+  (cytosol)

797. (R,S)-2-haloacid dehalogenase (configuration-inverting)
   an (S)-2-halocarboxylate + H2O => a (2R)-2-hydroxyfatty acid + a halide anion + H+  (cytosol)
   Genes: (bin_006_contig64_232989_233564_+) or (bin_006_contig32_34434_35102_-)

798. RXN-21238
   NAD+ [extracellular] + H+ [extracellular] + 2 e- [cytosol] => NADH [extracellular]

799. N-substituted aminoacyl transfer RNA hydrolase
   H2O + an N-modified aminoacyl-[tRNA] => an uncharged tRNA + an N-modified amino acid + H+  (cytosol)
   Genes: bin_006_contig16_101049_101639_+

800. RXN-14451
   caldariellaquinone + 2 H+ + 2 e- => caldariellaquinol  (cytosol)

801. RNase E
   RNase E degradation substrate mRNA + H2O => an mRNA fragment  (cytosol)
   Genes: (bin_006_contig33_450458_450901_-) or (bin_006_contig33_451041_451196_-) or (bin_006_contig33_452090_453856_-)

802. 3 tRNase
   a tRNA precursor + H2O => mature tRNA + a single-stranded oligoribonucleotide  (cytosol)
   Genes: bin_006_contig59_49682_50590_+

803. RXN0-6523
   RNase G degradation substrate mRNA + H2O => 2 an mRNA fragment  (cytosol)
   Genes: (bin_006_contig33_450458_450901_-) or (bin_006_contig33_451041_451196_-) or (bin_006_contig33_452090_453856_-)

804. RXN0-5244-yeast
   ubiquinone-6 + 2 H+ + 2 e- => ubiquinol-6  (cytosol)

805. RXN0-6522
   a 9S rRNA + 2 H2O => a 5S rRNA + 2 an rRNA fragment  (cytosol)
   Genes: (bin_006_contig33_450458_450901_-) or (bin_006_contig33_451041_451196_-) or (bin_006_contig33_452090_453856_-)

806. RXN0-6521
   RNase E mRNA processing substrate + H2O => RNase E processing product mRNA + an mRNA fragment  (cytosol)
   Genes: (bin_006_contig33_450458_450901_-) or (bin_006_contig33_451041_451196_-) or (bin_006_contig33_452090_453856_-)

807. 23S rRNA (uracil1939-C5)-methyltransferase
   S-adenosyl-L-methionine + a uracil1939 in 23S rRNA => a 5-methyluracil1939 in 23S rRNA + S-adenosyl-L-homocysteine + H+  (cytosol)
   Genes: bin_006_contig44_74625_75941_+

808. Nicotinamide amidohydrolase
   nicotinamide + H2O => ammonium + nicotinate  (cytosol)
   Genes: bin_006_contig49_158894_159550_+

809. Nicotinate D-ribonucleotide:pyrophosphate phosphoribosyltransferase
   nicotinate + 5-phospho-α-D-ribose 1-diphosphate + ATP + H2O => β-nicotinate D-ribonucleotide + diphosphate + ADP + phosphate  (cytosol)
   Genes: bin_006_contig33_348023_349105_-

810. TruC
   a uridine65 in tRNA => a pseudouridine65 in tRNA  (cytosol)
   Genes: bin_006_contig44_73006_73782_+

811. peptidoglycan L,D-transpeptidase
   a nascent peptidoglycan (E. faecium, tetrapeptide) + a peptidoglycan internal segment (E. faecium, tetrapeptide) + H+ => a peptidoglycan tetramer with an L,D cross-link (Enterococcus faecium) + D-alanine  (cytosol)
   Genes: (bin_006_contig33_341550_342065_+) or (bin_006_contig33_247782_248777_-) or (bin_006_contig33_340220_341131_+) or (bin_006_contig33_146487_148148_-) or (bin_006_contig33_341140_341442_+)

812. NADPH2:quinone reductase
   NADPH + 2 a quinone + H+ => NADP+ + 2 a semiquinone  (cytosol)
   Genes: bin_006_contig64_39911_40636_-

813. nucleoside-triphosphatase
   H2O + a nucleoside triphosphate => phosphate + a nucleoside diphosphate + H+  (cytosol)
   Genes: (bin_006_contig33_69817_71469_+) or (bin_006_contig44_114422_114790_-) or (bin_006_contig53_3568_3819_-) or (bin_006_contig63_126429_128075_+) or (bin_006_contig53_4843_5172_-) or (bin_006_contig52_159142_159816_-) or (bin_006_contig46_5583_5999_-) or (bin_006_contig52_161698_161952_-) or (bin_006_contig33_476946_477317_-) or (bin_006_contig33_483765_484106_-) or (bin_006_contig33_289673_290686_+) or (bin_006_contig33_358994_359131_+) or (bin_006_contig33_477416_477616_-) or (bin_006_contig33_259508_259762_+) or (bin_006_contig64_243844_244377_-) or (bin_006_contig61_75809_76174_-) or (bin_006_contig33_327117_329153_+) or (bin_006_contig44_104351_104500_+) or (bin_006_contig20_7124_7318_+) or (bin_006_contig44_54721_55194_+) or (bin_006_contig64_143591_145090_+) or (bin_006_contig49_31475_32704_+) or (bin_006_contig33_485647_486384_-) or (bin_006_contig33_258467_258607_+) or (bin_006_contig33_69119_69808_+) or (bin_006_contig59_136582_136734_+) or (bin_006_contig52_159813_160238_-) or (bin_006_contig44_56158_56691_+) or (bin_006_contig44_104589_105782_+) or (bin_006_contig63_81766_82464_+) or (bin_006_contig61_94280_94519_-) or (bin_006_contig64_54568_55650_-) or (bin_006_contig16_101755_102309_+) or (bin_006_contig52_148355_149110_-) or (bin_006_contig53_3171_3482_-) or (bin_006_contig34_3514_3753_+) or (bin_006_contig62_43883_44905_-) or (bin_006_contig33_67654_68925_+) or (bin_006_contig61_23885_25282_+) or (bin_006_contig64_243134_243832_-) or (bin_006_contig33_288406_289125_+) or (bin_006_contig64_294065_294874_-) or (bin_006_contig33_80365_80679_+) or (bin_006_contig34_4090_4593_+) or (bin_006_contig61_19137_19955_+) or (bin_006_contig44_115526_115828_-) or (bin_006_contig54_133569_134120_+) or (bin_006_contig20_7650_7895_+) or (bin_006_contig53_2400_2783_-) or (bin_006_contig54_19577_19801_+) or (bin_006_contig62_54747_55802_-) or (bin_006_contig46_7365_7568_-) or (bin_006_contig64_41113_42405_+) or (bin_006_contig33_292277_292711_-) or (bin_006_contig54_24869_25378_-) or (bin_006_contig52_103175_104662_-) or (bin_006_contig61_20362_20832_+) or (bin_006_contig59_144367_144750_+) or (bin_006_contig9_13495_13773_+) or (bin_006_contig64_293190_293882_-) or (bin_006_contig33_66871_67527_+) or (bin_006_contig59_5859_6995_-) or (bin_006_contig20_6322_6552_+) or (bin_006_contig10_2_148_-) or (bin_006_contig64_146899_148179_+) or (bin_006_contig64_145162_145482_+) or (bin_006_contig61_75170_75613_-) or (bin_006_contig52_149134_149535_-) or (bin_006_contig53_4423_4650_-) or (bin_006_contig10_513_830_-) or (bin_006_contig33_260028_260573_+) or (bin_006_contig61_8096_9376_+) or (bin_006_contig9_15477_16097_-) or (bin_006_contig49_53630_55192_+) or (bin_006_contig33_96184_96708_+) or (bin_006_contig33_289215_289694_+) or (bin_006_contig20_7350_7553_+) or (bin_006_contig44_114816_115502_-) or (bin_006_contig33_99231_101084_+) or (bin_006_contig33_109674_110096_-) or (bin_006_contig64_152865_153755_+) or (bin_006_contig64_141465_141830_+) or (bin_006_contig44_55221_56096_+) or (bin_006_contig61_20006_20245_+) or (bin_006_contig1_2_427_+) or (bin_006_contig9_13788_14435_+) or (bin_006_contig52_177316_178221_-) or (bin_006_contig44_113938_114534_-) or (bin_006_contig64_332027_334732_+) or (bin_006_contig33_474320_474934_-) or (bin_006_contig33_280169_280897_-) or (bin_006_contig54_131983_133602_+) or (bin_006_contig44_48803_49591_+) or (bin_006_contig64_135926_136990_-) or (bin_006_contig61_76171_76479_-) or (bin_006_contig44_113285_113956_-) or (bin_006_contig33_300090_301070_+) or (bin_006_contig54_19936_20979_+) or (bin_006_contig33_357214_358863_+) or (bin_006_contig33_293413_293772_-) or (bin_006_contig33_373301_373891_+) or (bin_006_contig63_164834_165325_+) or (bin_006_contig33_297761_299293_+) or (bin_006_contig33_484797_485663_-) or (bin_006_contig10_1000_1350_-) or (bin_006_contig61_20846_21379_+) or (bin_006_contig64_248754_249284_-) or (bin_006_contig64_382753_383505_+) or (bin_006_contig9_302773_303390_+) or (bin_006_contig62_54563_54694_-) or (bin_006_contig33_486387_486761_-) or (bin_006_contig63_128084_128305_+) or (bin_006_contig16_102284_102847_+) or (bin_006_contig34_3002_3172_+) or (bin_006_contig45_68030_69532_-) or (bin_006_contig33_299302_300102_+) or (bin_006_contig61_25307_25726_+) or (bin_006_contig20_6844_7116_+) or (bin_006_contig42_259_429_-) or (bin_006_contig33_479324_479797_+) or (bin_006_contig59_144681_145439_+) or (bin_006_contig64_329023_330177_+) or (bin_006_contig49_32786_33367_+) or (bin_006_contig33_373828_375354_+) or (bin_006_contig13_4812_6839_+) or (bin_006_contig33_484111_484398_-) or (bin_006_contig43_99166_99708_-) or (bin_006_contig52_149654_150202_-) or (bin_006_contig9_303441_303818_+) or (bin_006_contig33_294557_295342_-) or (bin_006_contig33_259675_260052_+) or (bin_006_contig44_53930_54682_+) or (bin_006_contig63_118305_121001_+) or (bin_006_contig52_162759_163025_-) or (bin_006_contig63_165301_165933_+) or (bin_006_contig53_3950_4132_-) or (bin_006_contig64_52821_53777_-) or (bin_006_contig9_16372_16725_-) or (bin_006_contig46_6010_7302_-) or (bin_006_contig61_22988_23854_+) or (bin_006_contig33_475149_476345_-) or (bin_006_contig53_4163_4408_-) or (bin_006_contig33_110164_110403_-) or (bin_006_contig9_265890_267266_+) or (bin_006_contig59_137522_137908_+) or (bin_006_contig46_4996_5553_-) or (bin_006_contig52_160235_161701_-) or (bin_006_contig61_75621_75776_-) or (bin_006_contig61_94528_95508_-) or (bin_006_contig61_21394_22935_+) or (bin_006_contig44_52253_53227_+) or (bin_006_contig52_180012_181811_-) or (bin_006_contig33_1_132_+) or (bin_006_contig13_8363_9652_-) or (bin_006_contig33_476434_477003_-) or (bin_006_contig61_7830_8042_+) or (bin_006_contig64_263076_264983_+) or (bin_006_contig63_84475_84780_+) or (bin_006_contig1_2020_2403_-) or (bin_006_contig63_77046_77771_-) or (bin_006_contig64_242712_243137_-) or (bin_006_contig33_292003_292200_-) or (bin_006_contig45_69700_70104_-) or (bin_006_contig43_23857_26493_-) or (bin_006_contig59_7109_7369_-) or (bin_006_contig64_153857_155263_+) or (bin_006_contig52_47568_48731_-) or (bin_006_contig61_102434_104842_+) or (bin_006_contig54_130896_131789_+) or (bin_006_contig10_276_401_-) or (bin_006_contig44_49782_52118_+) or (bin_006_contig44_53224_53796_+) or (bin_006_contig33_109372_109683_-) or (bin_006_contig64_125292_126938_+) or (bin_006_contig20_3179_4033_-) or (bin_006_contig44_163835_164341_+) or (bin_006_contig34_3771_4004_+) or (bin_006_contig63_111065_113017_+) or (bin_006_contig59_136812_137513_+) or (bin_006_contig33_258939_259490_+) or (bin_006_contig64_419142_420173_-) or (bin_006_contig62_55718_56230_-) or (bin_006_contig64_382100_382753_+) or (bin_006_contig63_89460_90638_+) or (bin_006_contig64_239876_241201_+) or (bin_006_contig45_63736_64404_-) or (bin_006_contig33_292783_293268_-) or (bin_006_contig33_96789_98141_+) or (bin_006_contig33_293769_294467_-) or (bin_006_contig52_186114_187448_+) or (bin_006_contig54_134042_134887_+) or (bin_006_contig54_21027_21536_+) or (bin_006_contig64_294874_296094_-) or (bin_006_contig63_58555_59424_+) or (bin_006_contig43_98433_99092_-) or (bin_006_contig47_5922_6971_+) or (bin_006_contig44_57070_57663_+) or (bin_006_contig33_479098_479304_+) or (bin_006_contig9_302066_302746_+) or (bin_006_contig61_74823_75173_-) or (bin_006_contig64_53813_54511_-) or (bin_006_contig44_56688_57077_+) or (bin_006_contig45_64419_65066_-) or (bin_006_contig33_301156_301560_+) or (bin_006_contig33_110435_111298_-) or (bin_006_contig52_162077_162622_-) or (bin_006_contig61_74402_74821_-) or (bin_006_contig44_164233_165195_+) or (bin_006_contig33_111295_111915_-) or (bin_006_contig62_54069_54563_-) or (bin_006_contig62_43071_43886_-) or (bin_006_contig33_78917_80323_+)

814. formylmethionine deformylase
   H2O + N-formyl-L-methionine => L-methionine + formate  (cytosol)
   Genes: bin_006_contig59_229213_229725_-

815. RXN-15999
   3,6-anhydro-α-L-galactopyranose <=> 3,6-anhydro-L-galactofuranose  (cytosol)

816. N-formyl-L-methionylaminoacyl-tRNA amidohydrolase
   H2O + an N-formyl-L-methionylaminoacyl-tRNA => a L-methionylaminoacyl-tRNA + formate  (cytosol)
   Genes: bin_006_contig59_229213_229725_-

817. 5-amino-4-imidazolecarboxamide phosphoribosyltransferase
   5-amino-4-imidazolecarboxyamide + 5-phospho-α-D-ribose 1-diphosphate => 5-amino-1-(5-phospho-D-ribosyl)imidazole-4-carboxamide + diphosphate  (cytosol)
   Genes: bin_006_contig33_95422_95973_+